Bproducta.tcds.top4.gramPosN.cim8.manual (NoraBeier/cAAMsGEMs_of_SIHUMIx): Alanine and Aspartate Metabolism
Organism: an organism or community that the file does not name
7 reactions and 10 genes.
The model file names no subsystems; reactions are grouped by the subsystem or pathway that their identifiers have in BiGG, VMH, KEGG or MetaCyc, so a group may be only a fragment of its pathway.

reaction | equation | compartment | EC | gene rule | PMID
ALAR: Alanine racemase | L-Alanine <-> D-Alanine | cytosol | 5.1.1.1 | lcl_CP039126_1_prot_QMW78551_1_2697 or lcl_CP039126_1_prot_QMW78620_1_2775 | -
ALATA_L: L-alanine transaminase | 2-Oxoglutarate + L-Alanine <-> L-Glutamate + Pyruvate | cytosol | 2.6.1.2 | lcl_CP039126_1_prot_QMW77538_1_1576 or lcl_CP039126_1_prot_QMW78002_1_2083 | -
ASPTA: Aspartate transaminase | 2-Oxoglutarate + L-Aspartate <-> L-Glutamate + Oxaloacetate | cytosol | 2.6.1.1 | lcl_CP039126_1_prot_QMW76864_1_836 | -
ASNN: L-asparaginase | L-Asparagine + H2O -> L-Aspartate + Ammonium | cytosol | 3.5.1.1, 3.5.1.38, 3.5.5.4 | lcl_CP039126_1_prot_QMW78609_1_2764 or lcl_CP039126_1_prot_QMW80832_1_5212 | -
ASNS1: Asparagine synthase (glutamine-hydrolysing) | L-Aspartate + ATP + L-Glutamine + H2O -> AMP + L-Asparagine + L-Glutamate + H+ + Diphosphate | cytosol | 6.3.5.4 | lcl_CP039126_1_prot_QMW77245_1_1250 or lcl_CP039126_1_prot_QMW78609_1_2764 | -
ASNS2: Asparagine synthetase | L-Aspartate + ATP + Ammonium -> AMP + L-Asparagine + H+ + Diphosphate | cytosol | 6.3.1.1, 6.3.5.4 | lcl_CP039126_1_prot_QMW80462_1_4808 | -
ASPT: L-aspartase | L-Aspartate -> Fumarate + Ammonium | cytosol | 4.3.1.1 | lcl_CP039126_1_prot_QMW81442_1_3130 | -